One subsystem of Microcystis_aeruginosa_PCC_9809_net_KBase_model (jackmeersman/ComputationalBiologyResearch), a genome-scale metabolic model of Microcystis aeruginosa PCC 9809: 7 reactions and 8 genes.
The model file names no subsystems; reactions are grouped by the subsystem or pathway that their identifiers have in BiGG, VMH, KEGG or MetaCyc, so a group may be only a fragment of its pathway.

- Phosphate + Oxaloacetate + H+ <-> H2O + CO2 + Phosphoenolpyruvate in the cytosol_0. phosphate oxaloacetate carboxy lyase adding phosphatephosphoenolpyruvate forming (EC 4.1.1.31), encoded by kb|g.24956.CDS.2237.
- 2 Cytochrome c3+ + L-Lactate <-> Pyruvate + 2 H+ + 2 Cytochrome c2+ in the cytosol_0. (S)-Lactate:ferricytochrome-c 2-oxidoreductase (EC 1.1.2.3), encoded by kb|g.24956.CDS.158.
- H2O + ATP + Pyruvate -> Phosphate + AMP + Phosphoenolpyruvate + 3 H+ in the cytosol_0. ATP:pyruvate,water phosphotransferase (EC 2.7.9.2), encoded by kb|g.24956.CDS.1977 or kb|g.24956.CDS.2742.
- NADP + L-Malate -> NADPH + CO2 + Pyruvate in the cytosol_0. (S)-Malate:NADP+ oxidoreductase(oxaloacetate-decarboxylating) (EC 1.1.1.40), encoded by kb|g.24956.CDS.87.
- L-Lactate <-> Formate + Acetaldehyde in the cytosol_0. S lactate acetaldehyde lyase formate forming (EC 4.1.2.36), encoded by kb|g.24956.CDS.2726.
- H2O + (R)-S-Lactoylglutathione -> GSH + H+ + D-Lactate in the cytosol_0. S Lactoylglutathione hydrolase (EC 3.1.2.6), encoded by kb|g.24956.CDS.2911.
- (R)-S-Lactoylglutathione <-> GSH + 2-Oxopropanal in the cytosol_0. S Lactoylglutathione methylglyoxal lyase isomerizing (EC 4.4.1.5), encoded by kb|g.24956.CDS.1107.

Genes: kb|g.24956.CDS.1977, kb|g.24956.CDS.2742, kb|g.24956.CDS.2237, kb|g.24956.CDS.158, kb|g.24956.CDS.87, kb|g.24956.CDS.2726, kb|g.24956.CDS.2911, kb|g.24956.CDS.1107

Subsystem: Pyruvate metabolism